A KEGG organism pathway
Organism: Mycobacteroides abscessus ATCC 19977 (Prokaryotes > Bacteria > Actinomycetota > Mycobacteroides)
Derived from the reference map by orthology, which does not show that the pathway is active here.

[Reactions]
Benzyl alcohol => Benzaldehyde. Benzyl alcohol + NAD+ <=> Benzaldehyde + NADH + H+ (R01763, EC 1.1.1.90). Catalysed by aryl-alcohol dehydrogenase: MAB_4388.
3-Chloro-2-methyldienelactone => 3-Chloro-2-methylmaleylacetate. 3-Chloro-2-methyldienelactone + H2O <=> 3-Chloro-2-methylmaleylacetate (R09220, EC 3.1.1.45). Catalysed by carboxymethylenebutenolidase: MAB_3265c.
2-Chloro-5-methyl-cis-dienelactone => 2-Chloro-5-methylmaleylacetate. 2-Chloro-5-methyl-cis-dienelactone + H2O <=> 2-Chloro-5-methylmaleylacetate (R09222, EC 3.1.1.45). Catalysed by carboxymethylenebutenolidase: MAB_3265c.

The pathway described above: Toluene degradation - Mycobacteroides abscessus ATCC 19977
KEGG pathway mab00623
Class: Metabolism > Xenobiotics biodegradation and metabolism
